One subsystem of Pp12_14_07_ (auz107/DS_Lab), a genome-scale metabolic model of Pseudomonas putida KT2440: 5 reactions and 4 genes.

1. serine O-acetyltransferase, EC 2.3.1.30
   Acetyl-CoA + L-Serine ⇌ O-Acetyl-L-serine + CoA  (cytoplasm)
   Genes: PP_0840

2. cysteine synthase, EC 2.5.1.47, 2.5.1.65
   O-Acetyl-L-serine + Hydrogen sulfide → Acetate + L-Cysteine + H+  (cytoplasm)
   Genes: PP_4571 or PP_1654

3. Cysteinyl-tRNA synthetase, EC 6.1.1.15, 6.1.1.16
   ATP + L-Cysteine + tRNA(Cys) → AMP + L-Cysteinyl-tRNA(Cys) + Diphosphate  (cytoplasm)
   Genes: PP_2905

4. S-sulfo-L-cysteine sulfite lyase
   2 Reduced glutathione + S-Sulfo-L-cysteine ⇌ L-Cysteine + Oxidized glutathione + H+ + Sulfite  (cytoplasm)

5. cysteine synthase (S-sulfo-L-cysteine)
   O-Acetyl-L-serine + Thiosulfate → Acetate + S-Sulfo-L-cysteine  (cytoplasm)
   Genes: PP_1654

Genes: PP_4571, PP_1654, PP_2905, PP_0840

Subsystem: Cysteine Metabolism